A KEGG organism pathway
Organism: Candidatus Bandiella numerosa (Prokaryotes > Bacteria > Alphaproteobacteria > Bandiella)
Derived from the reference map by orthology, which does not show that the pathway is active here.

## Reaction sequence 1
Step 1: D-Fructose 6-phosphate + D-Glyceraldehyde 3-phosphate <=> D-Erythrose 4-phosphate + D-Xylulose 5-phosphate (R01067, EC 2.2.1.1). Catalysed by transketolase: tkt (N3Z17_03005).
Step 2: D-Erythrose 4-phosphate + D-Fructose 6-phosphate <=> Sedoheptulose 7-phosphate + D-Glyceraldehyde 3-phosphate. Sedoheptulose 7-phosphate + D-Glyceraldehyde 3-phosphate <=> D-Erythrose 4-phosphate + D-Fructose 6-phosphate (R08575, EC 2.2.1.2). Catalysed by transaldolase: fsa (N3Z17_06095).
Step 3: Sedoheptulose 7-phosphate + D-Glyceraldehyde 3-phosphate <=> D-Ribose 5-phosphate + D-Xylulose 5-phosphate (R01641, EC 2.2.1.1). Catalysed by transketolase: tkt.
Step 4: D-Xylulose 5-phosphate <=> D-Ribulose 5-phosphate. D-Ribulose 5-phosphate <=> D-Xylulose 5-phosphate (R01529, EC 5.1.3.1). Catalysed by ribulose-phosphate 3-epimerase: rpe (N3Z17_02370).
Step 5: D-Ribulose 5-phosphate <=> D-Ribose 5-phosphate. D-Ribose 5-phosphate <=> D-Ribulose 5-phosphate (R01056, EC 5.3.1.6). Catalysed by ribose 5-phosphate isomerase B: rpiB (N3Z17_05385).

## Reaction sequence 2
Step 1: (S)-Malate <=> Pyruvate + CO2. (S)-Malate + NADP+ <=> Pyruvate + CO2 + NADPH + H+ (R00216, EC 1.1.1.40). Catalysed by malate dehydrogenase (oxaloacetate-decarboxylating)(NADP+): N3Z17_03740, N3Z17_05665.
Step 2: Pyruvate <=> Phosphoenolpyruvate. ATP + Pyruvate + Orthophosphate <=> AMP + Phosphoenolpyruvate + Diphosphate (R00206, EC 2.7.9.1). Catalysed by pyruvate, orthophosphate dikinase: ppdK (N3Z17_00850).

## Reaction sequence 3 (genes listed for only part of it)
Step 1: CO2 + D-Ribulose 1,5-bisphosphate <=> 3-Phospho-D-glycerate. Reaction R00024. No gene is listed for this step.
Step 2: 3-Phospho-D-glycerate <=> 3-Phospho-D-glyceroyl phosphate. ATP + 3-Phospho-D-glycerate <=> ADP + 3-Phospho-D-glyceroyl phosphate (R01512, EC 2.7.2.3). Catalysed by phosphoglycerate kinase: N3Z17_02915.
Step 3: 3-Phospho-D-glyceroyl phosphate <=> D-Glyceraldehyde 3-phosphate. D-Glyceraldehyde 3-phosphate + Orthophosphate + NAD+ <=> 3-Phospho-D-glyceroyl phosphate + NADH + H+ (R01061, EC 1.2.1.12). Catalysed by glyceraldehyde 3-phosphate dehydrogenase (phosphorylating): gap (N3Z17_02910).
Step 4: D-Glyceraldehyde 3-phosphate <=> Glycerone phosphate (R01015, EC 5.3.1.1). Catalysed by triosephosphate isomerase (TIM): tpiA (N3Z17_02275).
Step 5: D-Glyceraldehyde 3-phosphate + Glycerone phosphate <=> D-Fructose 1,6-bisphosphate. D-Fructose 1,6-bisphosphate <=> Glycerone phosphate + D-Glyceraldehyde 3-phosphate (R01068, EC 4.1.2.13). Catalysed by fructose-bisphosphate aldolase, class I: N3Z17_01390.
Step 6: D-Fructose 1,6-bisphosphate <=> D-Fructose 6-phosphate. D-Fructose 1,6-bisphosphate + H2O <=> D-Fructose 6-phosphate + Orthophosphate (R00762, EC 3.1.3.11). Catalysed by fructose-1,6-bisphosphatase II / sedoheptulose-1,7-bisphosphatase: glpX (N3Z17_02375).
Step 7: D-Fructose 6-phosphate + D-Glyceraldehyde 3-phosphate <=> D-Erythrose 4-phosphate + D-Xylulose 5-phosphate. Reaction R01067 (tkt), as in step 1 of reaction sequence 1.
Step 8: D-Erythrose 4-phosphate + Glycerone phosphate <=> Sedoheptulose 1,7-bisphosphate. Sedoheptulose 1,7-bisphosphate <=> Glycerone phosphate + D-Erythrose 4-phosphate (R01829, EC 4.1.2.13). Catalysed by fructose-bisphosphate aldolase, class I: N3Z17_01390.
Step 9: From the product of step 7: D-Erythrose 4-phosphate + D-Fructose 6-phosphate <=> Sedoheptulose 7-phosphate + D-Glyceraldehyde 3-phosphate. Reaction R08575 (fsa), as in step 2 of reaction sequence 1.
Step 10: From the product of step 8: Sedoheptulose 1,7-bisphosphate <=> Sedoheptulose 7-phosphate. Sedoheptulose 1,7-bisphosphate + H2O <=> Sedoheptulose 7-phosphate + Orthophosphate (R01845, EC 3.1.3.11, 3.1.3.37). Catalysed by fructose-1,6-bisphosphatase II / sedoheptulose-1,7-bisphosphatase: glpX.
Step 11: Sedoheptulose 7-phosphate + D-Glyceraldehyde 3-phosphate <=> D-Ribose 5-phosphate + D-Xylulose 5-phosphate. Reaction R01641 (tkt), as in step 3 of reaction sequence 1.
Step 12: D-Ribose 5-phosphate <=> D-Ribulose 5-phosphate. Reaction R01056 (rpiB), as in step 5 of reaction sequence 1.
Step 13: From the product of step 11: D-Xylulose 5-phosphate <=> D-Ribulose 5-phosphate. Reaction R01529 (rpe), as in step 4 of reaction sequence 1.
Step 14: D-Ribulose 5-phosphate <=> D-Ribulose 1,5-bisphosphate. Reaction R01523. No gene is listed for this step.

## Reaction sequence 4 (genes listed for only part of it)
Step 1: Acetyl-CoA <=> Pyruvate. Reaction R01196 or R10866. No gene is listed for this step.
Step 2: Pyruvate <=> Phosphoenolpyruvate. Reaction R00206 (ppdK), as in step 2 of reaction sequence 2.
Step 3: Phosphoenolpyruvate <=> Oxaloacetate. Reaction R00345. No gene is listed for this step.
Step 4: Oxaloacetate <=> (S)-Malate. (S)-Malate + NAD+ <=> Oxaloacetate + NADH + H+ (R00342, EC 1.1.1.37). Catalysed by malate dehydrogenase: mdh (N3Z17_00645).
Step 5: (S)-Malate <=> Fumarate. (S)-Malate <=> Fumarate + H2O (R01082, EC 4.2.1.2). Catalysed by fumarate hydratase, class II: fumC (N3Z17_05320).
Step 6: Fumarate <=> Succinate. Quinone + Succinate <=> Hydroquinone + Fumarate (R02164, EC 1.3.5.1). Catalysed by succinate dehydrogenase flavoprotein subunit: sdhA (N3Z17_02555); succinate dehydrogenase iron-sulfur subunit: N3Z17_01815; succinate dehydrogenase cytochrome b subunit: sdhC (N3Z17_02545); succinate dehydrogenase membrane anchor subunit: sdhD (N3Z17_02550).
Step 7: Succinate <=> Succinyl-CoA. ATP + Succinate + CoA <=> ADP + Orthophosphate + Succinyl-CoA (R00405, EC 6.2.1.5). Catalysed by succinyl-CoA synthetase alpha subunit: sucD (N3Z17_02445); succinyl-CoA synthetase beta subunit: sucC (N3Z17_02450).
Step 8: Succinyl-CoA <=> 2-Oxoglutarate. Reaction R01197. No gene is listed for this step.
Step 9: 2-Oxoglutarate <=> Isocitrate. Isocitrate + NADP+ <=> 2-Oxoglutarate + CO2 + NADPH + H+ (R00267, EC 1.1.1.42). Catalysed by isocitrate dehydrogenase: N3Z17_00865.
Step 10: Isocitrate <=> cis-Aconitate. Isocitrate <=> cis-Aconitate + H2O (R01900, EC 4.2.1.3). Catalysed by aconitate hydratase: acnA (N3Z17_01370).
Step 11: cis-Aconitate <=> Citrate. Citrate <=> cis-Aconitate + H2O (R01325, EC 4.2.1.3). Catalysed by aconitate hydratase: acnA.
Step 12: Citrate <=> (3S)-Citryl-CoA. Reaction R01322. No gene is listed for this step.
Step 13: (3S)-Citryl-CoA <=> Oxaloacetate + Acetyl-CoA. Reaction R00354. No gene is listed for this step.

## Reaction sequence 5 (genes listed for only part of it)
Step 1: beta-D-Glucose 6-phosphate <=> D-Glucono-1,5-lactone 6-phosphate. Reaction R02736 or R10907. No gene is listed for this step.
Step 2: D-Glucono-1,5-lactone 6-phosphate <=> 6-Phospho-D-gluconate. Reaction R02035. No gene is listed for this step.
Step 3: 6-Phospho-D-gluconate <=> D-Ribulose 5-phosphate. Reaction R01528 or R10221. No gene is listed for this step.
Step 4: D-Ribulose 5-phosphate <=> D-Xylulose 5-phosphate. Reaction R01529 (rpe), as in step 4 of reaction sequence 1.
Step 5: From the product of step 3: D-Ribulose 5-phosphate <=> D-Ribose 5-phosphate. Reaction R01056 (rpiB), as in step 5 of reaction sequence 1.
Step 6: D-Ribose 5-phosphate + D-Xylulose 5-phosphate <=> Sedoheptulose 7-phosphate + D-Glyceraldehyde 3-phosphate. Reaction R01641 (tkt), as in step 3 of reaction sequence 1.
Step 7: Sedoheptulose 7-phosphate + D-Glyceraldehyde 3-phosphate <=> D-Erythrose 4-phosphate + D-Fructose 6-phosphate. Reaction R08575 (fsa), as in step 2 of reaction sequence 1.
Step 8: D-Erythrose 4-phosphate + D-Xylulose 5-phosphate <=> D-Fructose 6-phosphate + D-Glyceraldehyde 3-phosphate. Reaction R01067 (tkt), as in step 1 of reaction sequence 1.
Step 9: D-Fructose 6-phosphate <=> alpha-D-Glucose 6-phosphate. alpha-D-Glucose 6-phosphate <=> D-Fructose 6-phosphate (R13199, EC 5.3.1.9). Catalysed by glucose-6-phosphate isomerase: N3Z17_04470.
Step 10: alpha-D-Glucose 6-phosphate <=> beta-D-Glucose 6-phosphate (R02739, EC 5.3.1.9). Catalysed by glucose-6-phosphate isomerase: N3Z17_04470.

## Further reactions
- Propanoyl-CoA <=> (S)-Methylmalonyl-CoA. ATP + Propanoyl-CoA + HCO3- <=> ADP + Orthophosphate + (S)-Methylmalonyl-CoA (R01859, EC 6.4.1.3). Catalysed by propionyl-CoA carboxylase alpha subunit: N3Z17_05980; propionyl-CoA carboxylase beta subunit: N3Z17_06730.
- Oxaloacetate + Acetyl-CoA <=> Citrate. Citrate + CoA <=> Acetyl-CoA + H2O + Oxaloacetate (R00351, EC 2.3.3.1). Catalysed by citrate synthase: N3Z17_00185.
- Isocitrate <=> Oxalosuccinate. Isocitrate + NADP+ <=> Oxalosuccinate + NADPH + H+ (R01899, EC 1.1.1.42). Catalysed by isocitrate dehydrogenase: N3Z17_00865.
- Oxalosuccinate <=> 2-Oxoglutarate. Oxalosuccinate <=> 2-Oxoglutarate + CO2 (R00268, EC 1.1.1.42). Catalysed by isocitrate dehydrogenase: N3Z17_00865.
- 5-Oxopentanoate <=> Glutarate. 5-Oxopentanoate + NAD+ + H2O <=> Glutarate + NADH + H+ (R02401, EC 1.2.1.20). Catalysed by succinate-semialdehyde dehydrogenase / glutarate-semialdehyde dehydrogenase: N3Z17_02825.
- Glycine <=> L-Serine. 5,10-Methylenetetrahydrofolate + Glycine + H2O <=> Tetrahydrofolate + L-Serine (R00945, EC 2.1.2.1). Catalysed by glycine hydroxymethyltransferase: N3Z17_03085.
- 2-Phospho-D-glycerate <=> Phosphoenolpyruvate. 2-Phospho-D-glycerate <=> Phosphoenolpyruvate + H2O (R00658, EC 4.2.1.11). Catalysed by enolase 1/2/3: eno (N3Z17_02340).
- 10-Formyltetrahydrofolate <=> 5,10-Methenyltetrahydrofolate. 5,10-Methenyltetrahydrofolate + H2O <=> 10-Formyltetrahydrofolate + H+ (R01655, EC 3.5.4.9). Catalysed by methylenetetrahydrofolate dehydrogenase (NADP+) / methenyltetrahydrofolate cyclohydrolase: N3Z17_01180.
- 5,10-Methenyltetrahydrofolate <=> 5,10-Methylenetetrahydrofolate. 5,10-Methylenetetrahydrofolate + NADP+ <=> 5,10-Methenyltetrahydrofolate + NADPH (R01220, EC 1.5.1.5). Catalysed by methylenetetrahydrofolate dehydrogenase (NADP+) / methenyltetrahydrofolate cyclohydrolase: N3Z17_01180.
- (2R)-3-Sulfolactate <=> 3-Sulfopyruvate. (2R)-3-Sulfolactate + NAD+ <=> 3-Sulfopyruvate + NADH + H+ (R07136, EC 1.1.1.37). Catalysed by malate dehydrogenase: mdh.
- L-Aspartate <=> 4-Phospho-L-aspartate. ATP + L-Aspartate <=> ADP + 4-Phospho-L-aspartate (R00480, EC 2.7.2.4). Catalysed by aspartate kinase: N3Z17_05550.
- 4-Phospho-L-aspartate <=> L-Aspartate 4-semialdehyde. L-Aspartate 4-semialdehyde + Orthophosphate + NADP+ <=> 4-Phospho-L-aspartate + NADPH + H+ (R02291, EC 1.2.1.11). Catalysed by aspartate-semialdehyde dehydrogenase: N3Z17_00210.
- 5-Carboxymethyl-2-hydroxymuconate <=> 5-Carboxy-2-oxohept-3-enedioate (R04379, EC 5.3.3.10). Catalysed by 5-carboxymethyl-2-hydroxymuconate isomerase: N3Z17_00610, N3Z17_04175.
- (Z)-But-2-ene-1,2,3-tricarboxylate <=> (2S,3R)-3-Hydroxybutane-1,2,3-tricarboxylate. (2S,3R)-3-Hydroxybutane-1,2,3-tricarboxylate <=> (Z)-But-2-ene-1,2,3-tricarboxylate + H2O (R04425, EC 4.2.1.99). Catalysed by aconitate hydratase A / 2-methylisocitrate dehydratase: acnA.
- Pyruvate <=> Acetyl-CoA. Pyruvate + CoA + NAD+ <=> Acetyl-CoA + CO2 + NADH + H+ (R00209, EC 1.2.1.104). Catalysed by pyruvate dehydrogenase E1 component subunit alpha: pdhA (N3Z17_01055); pyruvate dehydrogenase E1 component subunit beta: N3Z17_01065; dihydrolipoyl dehydrogenase: lpdA (N3Z17_00440), lpdA (N3Z17_00510); pyruvate dehydrogenase E2 component (dihydrolipoyllysine-residue acetyltransferase): N3Z17_00515.
- Succinate semialdehyde <=> Succinate. Succinate semialdehyde + NAD+ + H2O <=> Succinate + NADH + H+ (R00713, EC 1.2.1.16). Catalysed by succinate-semialdehyde dehydrogenase / glutarate-semialdehyde dehydrogenase: N3Z17_02825.
- Succinate semialdehyde <=> Succinate. Succinate semialdehyde + NADP+ + H2O <=> Succinate + NADPH + H+ (R00714, EC 1.2.1.16, 1.2.1.79). Catalysed by succinate-semialdehyde dehydrogenase / glutarate-semialdehyde dehydrogenase: N3Z17_02825.
- L-Glutamate <=> 2-Oxoglutarate. L-Glutamate + NAD+ + H2O <=> 2-Oxoglutarate + Ammonia + NADH + H+ (R00243, EC 1.4.1.2). Catalysed by glutamate dehydrogenase: N3Z17_05915.
- 2-Oxoglutarate <=> Succinyl-CoA. 2-Oxoglutarate + CoA + NAD+ <=> Succinyl-CoA + CO2 + NADH + H+ (R08549, EC 1.2.1.105). Catalysed by 2-oxoglutarate dehydrogenase E1 component: N3Z17_00450; dihydrolipoyl dehydrogenase: lpdA; 2-oxoglutarate dehydrogenase E2 component (dihydrolipoamide succinyltransferase): odhB (N3Z17_00445).
- L-Glutamate <=> L-Glutamyl-tRNA(Glu). tRNA(Glu) + L-Glutamate + ATP <=> L-Glutamyl-tRNA(Glu) + Diphosphate + AMP (R05578, EC 6.1.1.17). Catalysed by glutamyl-tRNA synthetase: gltX (N3Z17_00225), gltX (N3Z17_02875).
- 5-Aminolevulinate <=> Porphobilinogen. 2 5-Aminolevulinate <=> Porphobilinogen + 2 H2O (R00036, EC 4.2.1.24). Catalysed by porphobilinogen synthase: hemB (N3Z17_00255).
- Porphobilinogen <=> Hydroxymethylbilane. 4 Porphobilinogen + H2O <=> Hydroxymethylbilane + 4 Ammonia (R00084, EC 2.5.1.61). Catalysed by hydroxymethylbilane synthase: hemC (N3Z17_05700).
- Hydroxymethylbilane <=> Uroporphyrinogen III. Hydroxymethylbilane <=> Uroporphyrinogen III + H2O (R03165, EC 4.2.1.75). Catalysed by uroporphyrinogen-III synthase: N3Z17_00740.
- D-Ribose 5-phosphate <=> 5-Phospho-alpha-D-ribose 1-diphosphate. ATP + D-Ribose 5-phosphate <=> AMP + 5-Phospho-alpha-D-ribose 1-diphosphate (R01049, EC 2.7.6.1). Catalysed by ribose-phosphate pyrophosphokinase: prs (N3Z17_03000).
- L-Serine <=> 5,10-Methylenetetrahydromethanopterin. L-Serine + 5,6,7,8-Tetrahydromethanopterin <=> 5,10-Methylenetetrahydromethanopterin + Glycine + H2O (R09099, EC 2.1.2.1). Catalysed by glycine hydroxymethyltransferase: N3Z17_03085.
- 2-Phospho-D-glycerate <=> 3-Phospho-D-glycerate (R01518, EC 5.4.2.12). Catalysed by 2,3-bisphosphoglycerate-independent phosphoglycerate mutase: gpmI (N3Z17_05415).
- alpha-D-Glucose 6-phosphate <=> beta-D-Fructose 6-phosphate (R02740, EC 5.3.1.9). Catalysed by glucose-6-phosphate isomerase: N3Z17_04470.
- Coenzyme F420 <=> Coenzyme F420-3. ATP + Coenzyme F420 + L-Glutamate <=> ADP + Coenzyme F420-3 + Orthophosphate (R09401, EC 6.3.2.32). Catalysed by gamma-F420-2:alpha-L-glutamate ligase: N3Z17_05510.
- L-Aspartate 4-semialdehyde <=> (2S,4S)-4-Hydroxy-2,3,4,5-tetrahydrodipicolinate. L-Aspartate 4-semialdehyde + Pyruvate <=> (2S,4S)-4-Hydroxy-2,3,4,5-tetrahydrodipicolinate + H2O (R10147, EC 4.3.3.7). Catalysed by 4-hydroxy-tetrahydrodipicolinate synthase: dapA (N3Z17_01725).
- Ammonia <=> L-Glutamine. ATP + L-Glutamate + Ammonia <=> ADP + Orthophosphate + L-Glutamine (R00253, EC 6.3.1.2). Catalysed by glutamine synthetase: N3Z17_00545.
- UDP-glucose <=> UDP-glucuronate. UDP-glucose + H2O + 2 NAD+ <=> UDP-glucuronate + 2 NADH + 2 H+ (R00286, EC 1.1.1.22). Catalysed by UDPglucose 6-dehydrogenase: N3Z17_04480.
- D-Fructose 1-phosphate <=> Glycerone phosphate. D-Fructose 1-phosphate <=> Glycerone phosphate + D-Glyceraldehyde (R02568, EC 4.1.2.13). Catalysed by fructose-bisphosphate aldolase, class I: N3Z17_01390.
- L-Threonine <=> Glycine. L-Threonine <=> Glycine + Acetaldehyde (R00751, EC 4.1.2.48). Catalysed by threonine aldolase: N3Z17_04110, N3Z17_04425, N3Z17_04430.
- LL-2,6-Diaminoheptanedioate <=> meso-2,6-Diaminoheptanedioate (R02735, EC 5.1.1.7). Catalysed by diaminopimelate epimerase: dapF (N3Z17_01720).
- meso-2,6-Diaminoheptanedioate <=> L-Lysine. meso-2,6-Diaminoheptanedioate <=> L-Lysine + CO2 (R00451, EC 4.1.1.20). Catalysed by diaminopimelate decarboxylase: lysA (N3Z17_05555).
- D-Allose 6-phosphate <=> D-Allulose 6-phosphate (R09030, EC 5.3.1.6). Catalysed by ribose 5-phosphate isomerase B: rpiB.
- 2,3,4,5-Tetrahydrodipicolinate <=> (2S,4S)-4-Hydroxy-2,3,4,5-tetrahydrodipicolinate. 2,3,4,5-Tetrahydrodipicolinate + NAD+ + H2O <=> (2S,4S)-4-Hydroxy-2,3,4,5-tetrahydrodipicolinate + NADH + H+ (R04198, EC 1.17.1.8). Catalysed by 4-hydroxy-tetrahydrodipicolinate reductase: dapB (N3Z17_01730).
- 2,3,4,5-Tetrahydrodipicolinate <=> (2S,4S)-4-Hydroxy-2,3,4,5-tetrahydrodipicolinate. 2,3,4,5-Tetrahydrodipicolinate + NADP+ + H2O <=> (2S,4S)-4-Hydroxy-2,3,4,5-tetrahydrodipicolinate + NADPH + H+ (R04199, EC 1.17.1.8). Catalysed by 4-hydroxy-tetrahydrodipicolinate reductase: dapB.

## Other genes on the map
- N3Z17_00595: 2Fe-2S iron-sulfur cluster-binding protein [K04755]

The pathway described above: Microbial metabolism in diverse environments - Candidatus Bandiella numerosa
KEGG pathway bnu01120
Class: Pathway map

## Modules complete in this genome
- Pentose phosphate pathway, non-oxidative phase, fructose-6P => ribose-5P (M00007)
- CAM (Crassulacean acid metabolism), light (M00169)
